A KEGG organism pathway
Organism: Yersinia pestis Pestoides F (biovar Antiqua) (Prokaryotes > Bacteria > Enterobacteria > Yersinia)
Derived from the reference map by orthology, which does not show that the pathway is active here.

[Genes]
YPDSF_1331: invasin [K13735]
YPDSF_3309: invasin [K13735]
YPDSF_4024: conserved hypothetical protein [K12341]
YPDSF_3944: targeted effector protein kinase [K23472; EC 2.7.11.1]
YPDSF_4001: cytotoxic effector protein [K08599; EC 3.4.22.-]
YPDSF_4013: outer membrane virulence protein [K23473]
YPDSF_3949: protein-tyrosine phosphatase Yop effector [K23474; EC 3.1.3.48]
YPDSF_3988: Yop targeting protein [K23475]
YPDSF_3989: Yop negative regulation/targeting component [K23476]
YPDSF_3996: targeted effector protein [K23478]
YPDSF_3945: targeted effector protein [K08598]

This pathway is Yersinia infection - Yersinia pestis Pestoides F (biovar Antiqua).
KEGG pathway ypp05135
Class: Human Diseases > Infectious disease: bacterial
